KBase model GCF_000011365.1: One carbon pool by folate
Organism: Bradyrhizobium diazoefficiens USDA 110
7 reactions and 4 genes.
The model file names no subsystems; reactions are grouped by the subsystem or pathway that their identifiers have in BiGG, VMH, KEGG or MetaCyc, so a group may be only a fragment of its pathway.

- NADP + 5-Methyltetrahydrofolate <-> NADPH + H+ + 5-10-Methylenetetrahydrofolate in the cytosol. 5-methyltetrahydrofolate:NADP+ oxidoreductase (EC 1.5.1.20), encoded by bll1419. KEGG R01224.
- NADP + 5-10-Methylenetetrahydrofolate <-> NADPH + 5-10-Methenyltetrahydrofolate in the cytosol. 5,10-methylenetetrahydrofolate:NADP+ oxidoreductase (EC 1.5.1.5), encoded by bll0549. KEGG R01220.
- H2O + 5-10-Methenyltetrahydrofolate <-> H+ + 10-Formyltetrahydrofolate in the cytosol. 5,10-Methenyltetrahydrofolate 5-hydrolase(decyclizing) (EC 3.5.4.9), encoded by bll0549. KEGG R01655.
- NAD + 5-Methyltetrahydrofolate <-> NADH + H+ + 5-10-Methylenetetrahydrofolate in the cytosol. 5-methyltetrahydrofolate:NAD+ oxidoreductase (EC 1.5.1.20), encoded by bll1419. KEGG R07168.
- ATP + 5-Formyltetrahydrofolate -> ADP + Phosphate + 5-10-Methenyltetrahydrofolate in the cytosol. 5-Formyltetrahydrofolate cyclo-ligase (ADP-forming) (EC 6.3.3.2), encoded by blr1527. KEGG R02301.
- NADP + Tetrahydrofolate <-> NADPH + H+ + Dihydrofolate in the cytosol. 5,6,7,8-Tetrahydrofolate:NADP+ oxidoreductase (EC 1.5.1.3), encoded by bll6510. KEGG R00939.
- NADP + Dihydrofolate <-> NADPH + H+ + Folate in the cytosol. Dihydrofolate:NADP+ oxidoreductase (EC 1.5.1.3), encoded by bll6510. KEGG R02236.

Genes: bll1419, bll0549, blr1527, bll6510